One subsystem of v1 (niazchebuet/mazie_CH), a genome-scale metabolic model of an organism or community that the file does not name: 11 reactions and 6 genes.
The model file names no subsystems; reactions are grouped by the subsystem or pathway that their identifiers have in BiGG, VMH, KEGG or MetaCyc, so a group may be only a fragment of its pathway.

1. 6-Phosphogluconolactonase, EC 3.1.1.31
   D-Glucono-1,5-lactone 6-phosphate + H2O → 6-Phospho-D-gluconate  (cytoplasm)
   Genes: 310002

2. Phosphogluconate dehydrogenase (decarboxylating), EC 1.1.1.44
   6-Phospho-D-gluconate + NADP+ → CO2 + NADPH + D-Ribulose 5-phosphate  (cytoplasm)
   Genes: 358171

3. Ribose-5-phosphate isomerase, EC 5.3.1.6
   D-Ribose 5-phosphate ⇌ D-Ribulose 5-phosphate  (cytoplasm)
   Genes: 266539

4. Transketolase, EC 2.2.1.1
   D-Ribose 5-phosphate + D-Xylulose 5-phosphate ⇌ Sedoheptulose 7-phosphate + D-Glyceraldehyde 3-phosphate  (cytoplasm)
   Genes: 228148

5. Transaldolase, EC 2.2.1.2
   Sedoheptulose 7-phosphate + D-Glyceraldehyde 3-phosphate ⇌ D-Erythrose 4-phosphate + beta-D-Fructose 6-phosphate  (cytoplasm)
   Genes: 303621

6. Transketolase, EC 2.2.1.1
   D-Erythrose 4-phosphate + D-Xylulose 5-phosphate ⇌ beta-D-Fructose 6-phosphate + D-Glyceraldehyde 3-phosphate  (cytoplasm)

7. 3-hydroxyacyl-CoA dehydrogenase, EC 1.1.1.35
   3-hydroxydecanoyl-CoA + NAD+ → 3-oxodecanoyl-CoA + NADH  (peroxisome)
   Genes: 227512

8. 3-hydroxyacyl-CoA dehydrogenase, EC 1.1.1.35
   3-hydroxyoctadecanoyl-CoA + NAD+ → 3-oxooctadecanoyl-CoA + NADH  (peroxisome)
   Genes: 227512

9. 3-hydroxyacyl-CoA dehydrogenase, EC 1.1.1.35
   3-hydroxybutanoyl-CoA + NAD+ → Acetoacetyl coenzyme A + NADH  (peroxisome)
   Genes: 227512

10. 3-hydroxyacyl-CoA dehydrogenase, EC 1.1.1.35
   3-hydroxyhexadecanoyl-CoA + NAD+ → 3-oxohexadecanoyl-CoA + NADH  (peroxisome)
   Genes: 227512

11. 3-hydroxyacyl-CoA dehydrogenase, EC 1.1.1.35
   3-hydroxydodecanoyl-CoA + NAD+ → 3-oxododecanoyl-CoA + NADH  (peroxisome)
   Genes: 227512

Genes: 310002, 358171, 266539, 228148, 303621, 227512

Subsystem: Pentose phosphate pathway